Methane metabolism in Latilactobacillus curvatus
Subsystem of Lactobacillus curvatus strain WiKim38 (Tjmoutinho/Lactobacillus), a genome-scale metabolic model of Latilactobacillus curvatus. It holds 3 reactions and 4 genes.
The model file names no subsystems; reactions are grouped by the subsystem or pathway that their identifiers have in BiGG, VMH, KEGG or MetaCyc, so a group may be only a fragment of its pathway.

1. ATP:D-fructose-6-phosphate 1-phosphotransferase, EC 2.7.1.11
   ATP + D-fructose-6-phosphate ⇌ ADP + H+ + D-fructose-1,6-bisphosphate  (cytosol)
   Genes: 28038_._26_._peg_._1160 or 28038_._26_._peg_._152

2. D-Fructose-1,6-bisphosphate 1-phosphohydrolase, EC 3.1.3.11
   H2O + D-fructose-1,6-bisphosphate → Phosphate + D-fructose-6-phosphate  (cytosol)
   Genes: 28038_._26_._peg_._165

3. D-fructose-1,6-bisphosphate D-glyceraldehyde-3-phosphate-lyase (glycerone-phosphate-forming), EC 4.1.2.13
   D-fructose-1,6-bisphosphate ⇌ Glycerone-phosphate + Glyceraldehyde3-phosphate  (cytosol)
   Genes: 28038_._26_._peg_._455